One subsystem of Lactobacillus delbrueckii subsp. jakobsenii ZN7a-9 = DSM 26046 (Tjmoutinho/Lactobacillus), a genome-scale metabolic model of Lactobacillus delbrueckii subsp. jakobsenii: 3 reactions and 5 genes.
The model file names no subsystems; reactions are grouped by the subsystem or pathway that their identifiers have in BiGG, VMH, KEGG or MetaCyc, so a group may be only a fragment of its pathway.

reaction | equation | compartment | EC | gene rule | PMID
L-cysteinylglycine dipeptidase | H2O + Cys-Gly <-> Glycine + L-Cysteine | cytosol | 3.4.11.1, 3.4.11.2, 3.4.11.23 | 1217420_._6_._peg_._849 or (1217420_._6_._peg_._1582 or 1217420_._6_._peg_._1583) or 1217420_._6_._peg_._1333 | -
glutathione gamma-glutamylaminopeptidase | L-Glutamate + Cys-Gly -> H2O + GSH | cytosol | 2.3.2.2, 3.4.19.13 | - | -
Thiosulfate:thiol sulfurtransferase | 2 GSH + H2S2O3 <-> H+ + Sulfite + Oxidized glutathione + H2S | cytosol | 2.8.1.3 | 1217420_._6_._peg_._1033 | -

Genes: 1217420_._6_._peg_._849, 1217420_._6_._peg_._1582, 1217420_._6_._peg_._1583, 1217420_._6_._peg_._1333, 1217420_._6_._peg_._1033

Subsystem: Glutathione metabolism